A KEGG organism pathway
Organism: Flavobacterium psychrophilum v4-33 (Prokaryotes > Bacteria > Bacteroidota > Flavobacterium)
Derived from the reference map by orthology, which does not show that the pathway is active here.

Reactions
- L-Aspartate => 4-Phospho-L-aspartate. ATP + L-Aspartate <=> ADP + 4-Phospho-L-aspartate (R00480, EC 2.7.2.4). Catalysed by aspartate kinase: IA06_01435; bifunctional aspartokinase / homoserine dehydrogenase 1: IA06_01190.
- Pyruvate + L-Aspartate 4-semialdehyde => (2S,4S)-4-Hydroxy-2,3,4,5-tetrahydrodipicolinate. L-Aspartate 4-semialdehyde + Pyruvate <=> (2S,4S)-4-Hydroxy-2,3,4,5-tetrahydrodipicolinate + H2O (R10147, EC 4.3.3.7). Catalysed by 4-hydroxy-tetrahydrodipicolinate synthase: IA06_08890.
- (2S,4S)-4-Hydroxy-2,3,4,5-tetrahydrodipicolinate => 2,3,4,5-Tetrahydrodipicolinate. 2,3,4,5-Tetrahydrodipicolinate + NAD+ + H2O <=> (2S,4S)-4-Hydroxy-2,3,4,5-tetrahydrodipicolinate + NADH + H+ (R04198, EC 1.17.1.8). Catalysed by 4-hydroxy-tetrahydrodipicolinate reductase: IA06_05300.
- (2S,4S)-4-Hydroxy-2,3,4,5-tetrahydrodipicolinate => 2,3,4,5-Tetrahydrodipicolinate. 2,3,4,5-Tetrahydrodipicolinate + NADP+ + H2O <=> (2S,4S)-4-Hydroxy-2,3,4,5-tetrahydrodipicolinate + NADPH + H+ (R04199, EC 1.17.1.8). Catalysed by 4-hydroxy-tetrahydrodipicolinate reductase: IA06_05300.

Other genes on the map
- IA06_02570: aspartate-semialdehyde dehydrogenase [K00133; EC 1.2.1.11]

Name of this pathway: Monobactam biosynthesis - Flavobacterium psychrophilum v4-33
KEGG pathway fpk00261
Class: Metabolism > Biosynthesis of other secondary metabolites
